One subsystem of 16bestgem Ectocarpus sp6 SP, a genome-scale metabolic model of Ectocarpus: 4 reactions and 17 genes.

1. 2.4.1.101-RXN
   UDP-N-acetyl-α-D-glucosamine + Man5(GlcNAc)2-[protein] (isomer 5A1,2) → H+ + Man5(GlcNAc)3-[protein] + UDP  (cytosol)
   Genes: (Ecto_sp6_S_contig65_15360_1) or (Ecto_sp6_S_contig103_892_1) or (Ecto_sp6_S_contig65_15360_1 and Ecto_sp6_S_contig65_15359_1)

2. GnTIV
   UDP-N-acetyl-α-D-glucosamine + Man3(GlcNAc)4-[protein] → a {β-D-GlcNAc-(1→2)-[β-D-GlcNAc-(1→4)]-α-D-Man-(1→3)-[β-D-GlcNAc-(1→2)-α-D-Man-(1→6)]-β-D-Man-(1→4)-β-D-GlcNAc-(1→4)-β-D-GlcNAc}-N-Asn-[protein] + UDP + H+  (cytosol)
   Genes: (Ecto_sp6_S_contig87_17803_1) or (Ecto_sp6_S_contig35_10334_1) or (Ecto_sp6_S_contig168_4757_1)

3. GnTV
   UDP-N-acetyl-α-D-glucosamine + a {β-D-GlcNAc-(1→2)-[β-D-GlcNAc-(1→4)]-α-D-Man-(1→3)-[β-D-GlcNAc-(1→2)-α-D-Man-(1→6)]-β-D-Man-(1→4)-β-D-GlcNAc-(1→4)-β-D-GlcNAc}-N-Asn-[protein] → a {β-D-GlcNAc-(1→2)-[β-D-GlcNAc-(1→4)]-α-D-Man-(1→3)-[β-D-GlcNAc-(1→2)-[β-D-GlcNAc-(1→6)]-α-D-Man-(1→6)]-β-D-Man-(1→4)-β-D-GlcNAc-(1→4)-β-D-GlcNAc}-N-Asn-[protein] + H+ + UDP  (cytosol)
   Genes: Ecto_sp6_S_contig125_2441_1

4. FucT
   GDP-β-L-fucose + Man3(GlcNAc)4-[protein] → an N4-{β-D-GlcNAc-(1→2)-α-D-Man-(1→3)-[β-D-GlcNAc-(1→2)-α-D-Man-(1→6)]-β-D-Man-(1→4)-β-D-GlcNAc-(1→4)-[α-L-Fuc-(1→6)]-β-D-GlcNAc}-N-Asn-[protein] + GDP + H+  (cytosol)
   Genes: (Ecto_sp6_S_contig12_2159_1) or (Ecto_sp6_S_contig84_17592_1 and Ecto_sp6_S_contig344_10261_1) or (Ecto_sp6_S_contig82_17429_1) or (Ecto_sp6_S_contig2_6047_1) or (Ecto_sp6_S_contig146_3849_1) or (Ecto_sp6_S_contig96_18612_1) or (Ecto_sp6_S_contig12_2155_1) or (Ecto_sp6_S_contig12_2160_1) or (Ecto_sp6_S_contig12_2153_1) or (Ecto_sp6_S_contig12_2155_1 and Ecto_sp6_S_contig146_3849_1 and Ecto_sp6_S_contig12_2160_1 and Ecto_sp6_S_contig12_2159_1 and Ecto_sp6_S_contig12_2153_1) or (Ecto_sp6_S_contig12_2155_1 and Ecto_sp6_S_contig84_17592_1 and Ecto_sp6_S_contig96_18612_1 and Ecto_sp6_S_contig146_3849_1 and Ecto_sp6_S_contig82_17429_1 and Ecto_sp6_S_contig2_6047_1 and Ecto_sp6_S_contig12_2160_1 and Ecto_sp6_S_contig12_2159_1 and Ecto_sp6_S_contig344_10261_1 and Ecto_sp6_S_contig12_2153_1) or (Ecto_sp6_S_contig12_2159_1 and Ecto_sp6_S_contig12_2155_1 and Ecto_sp6_S_contig12_2153_1 and Ecto_sp6_S_contig12_2160_1)

Subsystem: complex N-linked glycan biosynthesis (vertebrates)